One subsystem of KBase model GCF_000019945.1, a genome-scale metabolic model of Methylorubrum populi BJ001: 4 reactions and 6 genes.
The model file names no subsystems; reactions are grouped by the subsystem or pathway that their identifiers have in BiGG, VMH, KEGG or MetaCyc, so a group may be only a fragment of its pathway.

1. (S)-3-Hydroxybutanoyl-CoA:NAD+ oxidoreductase, EC 1.1.1.211, 1.1.1.35
   NAD + (S)-3-Hydroxybutyryl-CoA <-> NADH + H+ + Acetoacetyl-CoA  (cytosol)
   Genes: MPOP_RS17100

2. Acetyl-CoA:acetyl-CoA C-acetyltransferase, EC 2.3.1.9
   2 Acetyl-CoA <-> CoA + Acetoacetyl-CoA  (cytosol)
   Genes: MPOP_RS17115 or (MPOP_RS17115 and MPOP_RS18230)

3. (S)-3-Hydroxybutanoyl-CoA 3-epimerase, EC 5.1.2.3
   (S)-3-Hydroxybutyryl-CoA <-> (R)-3-Hydroxybutanoyl-CoA  (cytosol)
   Genes: MPOP_RS17100

4. (S)-3-Hydroxybutanoyl-CoA hydro-lyase, EC 4.2.1.-, 4.2.1.17, 4.2.1.55
   (S)-3-Hydroxybutyryl-CoA <-> H2O + Crotonyl-CoA  (cytosol)
   Genes: MPOP_RS25655 and MPOP_RS21190 and MPOP_RS24490

Subsystem: Fatty Acid Degradation